A KEGG organism pathway
Organism: Pseudomonas rhizosphaerae (Prokaryotes > Bacteria > other Gammaproteobacteria > Pseudomonas)
Derived from the reference map by orthology, which does not show that the pathway is active here.

Reactions
  2-Hydroxymuconate <=> gamma-Oxalocrotonate (R03966, EC 5.3.2.6). Catalysed by 4-oxalocrotonate tautomerase: LT40_01480.
  2-Hydroxy-5-methyl-cis,cis-muconate <=> 2-Oxo-5-methyl-cis-muconate (R05389, EC 5.3.2.6). Catalysed by 4-oxalocrotonate tautomerase: LT40_01480.
  2-Oxo-2,3-dihydrofuran-5-acetate => 3-Oxoadipate. 2-Oxo-2,3-dihydrofuran-5-acetate + H2O <=> 3-Oxoadipate (R02991, EC 3.1.1.24). Catalysed by 3-oxoadipate enol-lactonase: LT40_04405.
  3,4-Dihydroxybenzoate => 3-Carboxy-cis,cis-muconate. 3,4-Dihydroxybenzoate + Oxygen <=> 3-Carboxy-cis,cis-muconate (R01631, EC 1.13.11.3). Catalysed by protocatechuate 3,4-dioxygenase, alpha subunit: LT40_19505; protocatechuate 3,4-dioxygenase, beta subunit: LT40_19500.
  3-Carboxy-cis,cis-muconate => 2-Carboxy-2,5-dihydro-5-oxofuran-2-acetate. 2-Carboxy-2,5-dihydro-5-oxofuran-2-acetate <=> 3-Carboxy-cis,cis-muconate (R03307, EC 5.5.1.2). Catalysed by 3-carboxy-cis,cis-muconate cycloisomerase: LT40_04400, LT40_08105.
  2-Carboxy-2,5-dihydro-5-oxofuran-2-acetate => 2-Oxo-2,3-dihydrofuran-5-acetate. 2-Carboxy-2,5-dihydro-5-oxofuran-2-acetate <=> 2-Oxo-2,3-dihydrofuran-5-acetate + CO2 (R03470, EC 4.1.1.44). Catalysed by 4-carboxymuconolactone decarboxylase: LT40_04410.
  4-Hydroxybenzoate => 3,4-Dihydroxybenzoate. 4-Hydroxybenzoate + Oxygen + NADPH + H+ <=> 3,4-Dihydroxybenzoate + NADP+ + H2O (R01298, EC 1.14.13.2). Catalysed by p-hydroxybenzoate 3-monooxygenase: LT40_01450.
  Phenol => 4-Hydroxybenzoate. 4-Hydroxybenzoate <=> Phenol + CO2 (R01238, EC 4.1.1.61). Catalysed by flavin prenyltransferase: LT40_19060.
  epsilon-Caprolactone => 6-Hydroxyhexanoic acid. epsilon-Caprolactone + H2O <=> 6-Hydroxyhexanoic acid (R03751, EC 3.1.1.17). Catalysed by gluconolactonase: LT40_15355.
  1-Hydroxymethylnaphthalene => 1-Naphthaldehyde. 1-Hydroxymethylnaphthalene + NAD+ <=> 1-Naphthaldehyde + NADH + H+ (R06917, EC 1.1.1.1). Catalysed by S-(hydroxymethyl)glutathione dehydrogenase / alcohol dehydrogenase: LT40_00530.
  (2-Naphthyl)methanol => 2-Naphthaldehyde. (2-Naphthyl)methanol + NAD+ <=> 2-Naphthaldehyde + NADH + H+ (R06927, EC 1.1.1.1). Catalysed by S-(hydroxymethyl)glutathione dehydrogenase / alcohol dehydrogenase: LT40_00530.

Name of this pathway: Degradation of aromatic compounds - Pseudomonas rhizosphaerae
KEGG pathway prh01220
Class: Pathway map
